Cardiolipin Biosynthesis CL(12:0/i-13:0/i-22:0/i-22:0) (SMP0267910)

Organism: Mus musculus
Category: Metabolite Pathway / Metabolic

Description
Cardiolipin (CL) is an important component of the inner mitochondrial membrane where it constitutes about 20% of the total lipid composition. It is essential for the optimal function of numerous enzymes that are involved in mitochondrial energy metabolism (Wikipedia). Cardiolipin biosynthesis occurs mainly in the mitochondria, but there also exists an alternative synthesis route for CDP-diacylglycerol that takes place in the endoplasmic reticulum. This second route may supplement this pathway. All membrane-localized enzymes are coloured dark green in the image. First, dihydroxyacetone phosphate (or glycerone phosphate) from glycolysis is used by the cytosolic enzyme glycerol-3-phosphate dehydrogenase [NAD(+)] to synthesize sn-glycerol 3-phosphate. Second, the mitochondrial outer membrane enzyme glycerol-3-phosphate acyltransferase esterifies an acyl-group to the sn-1 position of sn-glycerol 3-phosphate to form 1-acyl-sn-glycerol 3-phosphate (lysophosphatidic acid or LPA). Third, the enzyme 1-acyl-sn-glycerol-3-phosphate acyltransferase converts LPA into phosphatidic acid (PA or 1,2-diacyl-sn-glycerol 3-phosphate) by esterifying an acyl-group to the sn-2 position of the glycerol backbone. PA is then transferred to the inner mitochondrial membrane to continue cardiolipin synthesis. Fourth, magnesium-dependent phosphatidate cytidylyltransferase catalyzes the conversion of PA into CDP-diacylglycerol. Fifth, CDP-diacylglycerol--glycerol-3-phosphate 3-phosphatidyltransferase synthesizes phosphatidylglycerophosphate (PGP). Sixth, phosphatidylglycerophosphatase and protein-tyrosine phosphatase dephosphorylates PGP to form phosphatidylglycerol (PG). Last, cardiolipin synthase catalyzes the synthesis of cardiolipin by transferring a phosphatidyl group from a second CDP-diacylglycerol to PG. It requires a divalent metal cation cofactor.

References
PMID 3027100, PMID 3755721, PMID 3015943, PMID 1721057, PMID 16682971, PMID 16141072